A KEGG organism pathway
Organism: Chrysemys picta (western painted turtle) (Eukaryotes > Animals > Reptiles > Testudines) (part 6 of 14)
Derived from the reference map by orthology, which does not show that the pathway is active here.

## Reaction sequence 93
(2) D-Glucose 1-phosphate <=> D-Glucose 6-phosphate (R08639, EC 5.4.2.2). Catalysed by phosphoglucomutase: PGM1 (101947993).

## Reaction sequence 94
(1) GDP-mannose <=> GDP-4-dehydro-6-deoxy-D-mannose. GDP-mannose <=> GDP-4-dehydro-6-deoxy-D-mannose + H2O (R00888, EC 4.2.1.47). Catalysed by GDPmannose 4,6-dehydratase: GMDS (101952623).
(2) GDP-4-dehydro-6-deoxy-D-mannose <=> GDP-L-fucose. GDP-L-fucose + NADP+ <=> GDP-4-dehydro-6-deoxy-D-mannose + NADPH + H+ (R05692, EC 1.1.1.271). Catalysed by GDP-L-fucose synthase: GFUS (101933406).

## Reaction sequence 95 (genes listed for only part of it)
(1) Cholesterol <=> 7alpha-Hydroxycholesterol. Cholesterol + Oxygen + [Reduced NADPH---hemoprotein reductase] <=> 7alpha-Hydroxycholesterol + [Oxidized NADPH---hemoprotein reductase] + H2O (R01463, EC 1.14.14.23). Catalysed by cholesterol 7alpha-monooxygenase: 101944838.
(2) 7alpha-Hydroxycholesterol <=> 7alpha-Hydroxycholest-4-en-3-one. 7alpha-Hydroxycholesterol + NAD+ <=> 7alpha-Hydroxycholest-4-en-3-one + NADH + H+ (R04263, EC 1.1.1.181). Catalysed by cholest-5-ene-3beta,7alpha-diol 3beta-dehydrogenase: HSD3B7 (101936626), 101940872.
(3) 7alpha-Hydroxycholest-4-en-3-one <=> 4-Cholesten-7alpha,12alpha-diol-3-one. 7alpha-Hydroxycholest-4-en-3-one + [Reduced NADPH---hemoprotein reductase] + Oxygen <=> 4-Cholesten-7alpha,12alpha-diol-3-one + [Oxidized NADPH---hemoprotein reductase] + H2O (R04826, EC 1.14.14.139). Catalysed by sterol 12-alpha-hydroxylase: 101950173.
(4) 4-Cholesten-7alpha,12alpha-diol-3-one <=> 7alpha,12alpha-Dihydroxy-5beta-cholestan-3-one. 7alpha,12alpha-Dihydroxy-5beta-cholestan-3-one + NADP+ <=> 4-Cholesten-7alpha,12alpha-diol-3-one + NADPH + H+ (R04823, EC 1.3.1.3). Catalysed by 3-oxo-5-beta-steroid 4-dehydrogenase: AKR1D1 (101950885).
(5) 7alpha,12alpha-Dihydroxy-5beta-cholestan-3-one <=> 3alpha,7alpha,12alpha-Trihydroxy-5beta-cholestane. Reaction R04824 or R04825. No gene is listed for this step.
(6) 3alpha,7alpha,12alpha-Trihydroxy-5beta-cholestane <=> 3alpha,7alpha,12alpha,26-Tetrahydroxy-5beta-cholestane. 3alpha,7alpha,12alpha-Trihydroxy-5beta-cholestane + Oxygen + 2 H+ + 2 Reduced adrenal ferredoxin <=> 3alpha,7alpha,12alpha,26-Tetrahydroxy-5beta-cholestane + H2O + 2 Oxidized adrenal ferredoxin (R04807, EC 1.14.15.15). Catalysed by cholestanetriol 26-monooxygenase: 101943409.
(7) 3alpha,7alpha,12alpha,26-Tetrahydroxy-5beta-cholestane <=> 3alpha,7alpha,12alpha-Trihydroxy-5beta-cholestan-26-al (R08759, EC 1.14.15.15). Catalysed by cholestanetriol 26-monooxygenase: 101943409.
(8) 3alpha,7alpha,12alpha-Trihydroxy-5beta-cholestan-26-al <=> 3alpha,7alpha,12alpha-Trihydroxy-5beta-cholestanoate. 3alpha,7alpha,12alpha-Trihydroxy-5beta-cholestan-26-al + Oxygen + 2 H+ + 2 Reduced adrenal ferredoxin <=> 3alpha,7alpha,12alpha-Trihydroxy-5beta-cholestanoate + H2O + 2 Oxidized adrenal ferredoxin (R08761, EC 1.14.15.15). Catalysed by cholestanetriol 26-monooxygenase: 101943409.
(9) 3alpha,7alpha,12alpha-Trihydroxy-5beta-cholestanoate <=> (25R)-3alpha,7alpha,12alpha-Trihydroxy-5beta-cholestan-26-oyl-CoA. Reaction R08733. No gene is listed for this step.
(10) (25R)-3alpha,7alpha,12alpha-Trihydroxy-5beta-cholestan-26-oyl-CoA <=> (25S)-3alpha,7alpha,12alpha-Trihydroxy-5beta-cholestan-26-oyl-CoA (R08734, EC 5.1.99.4). Catalysed by alpha-methylacyl-CoA racemase: AMACR (101934712).
(11) (25S)-3alpha,7alpha,12alpha-Trihydroxy-5beta-cholestan-26-oyl-CoA <=> (24E)-3alpha,7alpha,12alpha-Trihydroxy-5beta-cholest-24-enoyl-CoA. Reaction R08735 (ACOX2), as in step 1 of reaction sequence 22.
(12) (24E)-3alpha,7alpha,12alpha-Trihydroxy-5beta-cholest-24-enoyl-CoA <=> (24R,25R)-3alpha,7alpha,12alpha,24-Tetrahydroxy-5beta-cholestanoyl-CoA. Reaction R04813 (HSD17B4), as in step 2 of reaction sequence 22.
(13) (24R,25R)-3alpha,7alpha,12alpha,24-Tetrahydroxy-5beta-cholestanoyl-CoA <=> 3alpha,7alpha,12alpha-Trihydroxy-5beta-24-oxocholestanoyl-CoA. Reaction R04812 (HSD17B4), as in step 3 of reaction sequence 22.
(14) 3alpha,7alpha,12alpha-Trihydroxy-5beta-24-oxocholestanoyl-CoA <=> Choloyl-CoA. Reaction R03719 (SCP2), as in step 4 of reaction sequence 22.
(15) Choloyl-CoA <=> Cholic acid. Choloyl-CoA + H2O <=> Cholic acid + CoA (R07296, EC 3.1.2.27). Catalysed by bile acid-CoA:amino acid N-acyltransferase: 101932563, BAAT (101938826); acyl-CoA thioesterase 8: ACOT8 (101938495).
(16) From the product of step 2: 7alpha-Hydroxycholest-4-en-3-one <=> 7alpha-Hydroxy-5beta-cholestan-3-one. 7alpha-Hydroxy-5beta-cholestan-3-one + NADP+ <=> 7alpha-Hydroxycholest-4-en-3-one + NADPH + H+ (R04817, EC 1.3.1.3). Catalysed by 3-oxo-5-beta-steroid 4-dehydrogenase: AKR1D1.
(17) 7alpha-Hydroxy-5beta-cholestan-3-one <=> 3alpha,7alpha-Dihydroxy-5beta-cholestane. Reaction R04818 or R04819. No gene is listed for this step.
(18) 3alpha,7alpha-Dihydroxy-5beta-cholestane <=> 3alpha,7alpha,26-Trihydroxy-5beta-cholestane. 3alpha,7alpha-Dihydroxy-5beta-cholestane + Oxygen + 2 H+ + 2 Reduced adrenal ferredoxin <=> 3alpha,7alpha,26-Trihydroxy-5beta-cholestane + H2O + 2 Oxidized adrenal ferredoxin (R04806, EC 1.14.15.15). Catalysed by cholestanetriol 26-monooxygenase: 101943409.
(19) 3alpha,7alpha,26-Trihydroxy-5beta-cholestane <=> 3alpha,7alpha-Dihydroxy-5beta-cholestan-26-al (R08758, EC 1.14.15.15). Catalysed by cholestanetriol 26-monooxygenase: 101943409.
(20) 3alpha,7alpha-Dihydroxy-5beta-cholestan-26-al <=> 3alpha,7alpha-Dihydroxy-5beta-cholestanate. 3alpha,7alpha-Dihydroxy-5beta-cholestan-26-al + Oxygen + 2 H+ + 2 Reduced adrenal ferredoxin <=> 3alpha,7alpha-Dihydroxy-5beta-cholestanate + H2O + 2 Oxidized adrenal ferredoxin (R08760, EC 1.14.15.15). Catalysed by cholestanetriol 26-monooxygenase: 101943409.
(21) 3alpha,7alpha-Dihydroxy-5beta-cholestanate <=> (25R)-3alpha,7alpha-Dihydroxy-5beta-cholestanoyl-CoA. Reaction R08738. No gene is listed for this step.
(22) (25R)-3alpha,7alpha-Dihydroxy-5beta-cholestanoyl-CoA <=> (25S)-3alpha,7alpha-Dihydroxy-5beta-cholestanoyl-CoA (R08739, EC 5.1.99.4). Catalysed by alpha-methylacyl-CoA racemase: AMACR.
(23) (25S)-3alpha,7alpha-Dihydroxy-5beta-cholestanoyl-CoA <=> (24E)-3alpha,7alpha-Dihydroxy-5beta-cholest-24-enoyl-CoA. Reaction R08740 (ACOX2), as in step 5 of reaction sequence 22.
(24) (24E)-3alpha,7alpha-Dihydroxy-5beta-cholest-24-enoyl-CoA <=> (24R,25R)-3alpha,7alpha,24-Trihydroxy-5beta-cholestanoyl-CoA. Reaction R04809 (HSD17B4), as in step 6 of reaction sequence 22.
(25) (24R,25R)-3alpha,7alpha,24-Trihydroxy-5beta-cholestanoyl-CoA <=> 3alpha,7alpha-Dihydroxy-5beta-24-oxocholestanoyl-CoA. Reaction R04810 (HSD17B4), as in step 7 of reaction sequence 22.
(26) 3alpha,7alpha-Dihydroxy-5beta-24-oxocholestanoyl-CoA <=> Chenodeoxycholoyl-CoA. Reaction R04811 (SCP2), as in step 8 of reaction sequence 22.
(27) Chenodeoxycholoyl-CoA <=> Chenodeoxycholate. Chenodeoxycholate + CoA <=> Chenodeoxycholoyl-CoA + H2O (R03974, EC 3.1.2.27). Catalysed by bile acid-CoA:amino acid N-acyltransferase: 101932563, BAAT; acyl-CoA thioesterase 8: ACOT8.

## Reaction sequence 96 (genes listed for only part of it)
(1) trans,trans-Farnesyl diphosphate <=> Presqualene diphosphate. 2 trans,trans-Farnesyl diphosphate <=> Diphosphate + Presqualene diphosphate (R00702, EC 2.5.1.21). Catalysed by farnesyl-diphosphate farnesyltransferase: FDFT1 (101942357), 101942618.
(2) Presqualene diphosphate <=> Squalene. Presqualene diphosphate + NADPH + H+ <=> Diphosphate + Squalene + NADP+ (R02872, EC 2.5.1.21). Catalysed by farnesyl-diphosphate farnesyltransferase: FDFT1, 101942618.
(3) Squalene <=> (S)-2,3-Epoxysqualene. Squalene + Oxygen + [Reduced NADPH---hemoprotein reductase] <=> (S)-2,3-Epoxysqualene + [Oxidized NADPH---hemoprotein reductase] + H2O (R02874, EC 1.14.14.17). Catalysed by squalene monooxygenase: SQLE (101943545).
(4) (S)-2,3-Epoxysqualene <=> Lanosterol. Reaction R03199. No gene is listed for this step.
(5) Lanosterol <=> 4,4-Dimethyl-5alpha-cholesta-8,14,24-trien-3beta-ol. Lanosterol + 3 [Reduced NADPH---hemoprotein reductase] + 3 Oxygen <=> 4,4-Dimethyl-5alpha-cholesta-8,14,24-trien-3beta-ol + Formate + 3 [Oxidized NADPH---hemoprotein reductase] + 4 H2O (R05640, EC 1.14.14.154). Catalysed by sterol 14alpha-demethylase: 101934931.
(6) 4,4-Dimethyl-5alpha-cholesta-8,14,24-trien-3beta-ol <=> 14-Demethyllanosterol. 14-Demethyllanosterol + NADP+ <=> 4,4-Dimethyl-5alpha-cholesta-8,14,24-trien-3beta-ol + NADPH + H+ (R05639, EC 1.3.1.70). Catalysed by Delta14-sterol reductase: TM7SF2 (101938344); Delta14-sterol reductase (lamin-B receptor): LBR (101937424).
(7) 14-Demethyllanosterol <=> 4alpha-Methylzymosterol-4-carboxylate. 14-Demethyllanosterol + 6 Ferrocytochrome b5 + 3 Oxygen + 6 H+ <=> 4alpha-Methylzymosterol-4-carboxylate + 6 Ferricytochrome b5 + 4 H2O (R07509, EC 1.14.18.9). Catalysed by methylsterol monooxygenase: MSMO1 (101942968).
(8) 4alpha-Methylzymosterol-4-carboxylate <=> 3-Keto-4-methylzymosterol. 4alpha-Methylzymosterol-4-carboxylate + NADP+ <=> 3-Keto-4-methylzymosterol + NADPH + H+ + CO2 (R07494, EC 1.1.1.170). Catalysed by sterol-4alpha-carboxylate 3-dehydrogenase (decarboxylating): ZNF185 (101937255), NSDHL (112058643).
(9) 3-Keto-4-methylzymosterol <=> 4alpha-Methylzymosterol. 3-Keto-4-methylzymosterol + NADPH + H+ <=> 4alpha-Methylzymosterol + NADP+ (R07495, EC 1.1.1.270). Catalysed by 17beta-estradiol 17-dehydrogenase / 3beta-hydroxysteroid 3-dehydrogenase: HSD17B7 (101953232).
(10) 4alpha-Methylzymosterol <=> 4alpha-Carboxy-5alpha-cholesta-8,24-dien-3beta-ol. 4alpha-Methylzymosterol + 6 Ferrocytochrome b5 + 3 Oxygen + 6 H+ <=> 4alpha-Carboxy-5alpha-cholesta-8,24-dien-3beta-ol + 6 Ferricytochrome b5 + 4 H2O (R12403, EC 1.14.18.9). Catalysed by methylsterol monooxygenase: MSMO1.
(11) 4alpha-Carboxy-5alpha-cholesta-8,24-dien-3beta-ol <=> Zymosterone. 4alpha-Carboxy-5alpha-cholesta-8,24-dien-3beta-ol + NADP+ <=> Zymosterone + NADPH + H+ + CO2 (R12404, EC 1.1.1.170). Catalysed by sterol-4alpha-carboxylate 3-dehydrogenase (decarboxylating): ZNF185, NSDHL.
(12) Zymosterone <=> Zymosterol. Zymosterone + NADPH + H+ <=> Zymosterol + NADP+ (R12405, EC 1.1.1.270). Catalysed by 17beta-estradiol 17-dehydrogenase / 3beta-hydroxysteroid 3-dehydrogenase: HSD17B7.
(13) Zymosterol <=> 5alpha-Cholest-8-en-3beta-ol. Zymosterol + NADPH + H+ <=> 5alpha-Cholest-8-en-3beta-ol + NADP+ (R07498, EC 1.3.1.72). Catalysed by Delta24-sterol reductase: DHCR24 (101948257).
(14) 5alpha-Cholest-8-en-3beta-ol <=> Lathosterol. Lathosterol <=> 5alpha-Cholest-8-en-3beta-ol (R03353, EC 5.3.3.5). Catalysed by cholestenol Delta-isomerase: EBP (101949826).
(15) Lathosterol <=> 7-Dehydrocholesterol. Lathosterol + 2 Ferrocytochrome b5 + Oxygen + 2 H+ <=> 7-Dehydrocholesterol + 2 Ferricytochrome b5 + 2 H2O (R07215, EC 1.14.19.20). Catalysed by Delta7-sterol 5-desaturase: SC5D (101952975).
(16) 7-Dehydrocholesterol <=> Cholesterol. Cholesterol + NAD+ <=> 7-Dehydrocholesterol + NADH + H+ (R01451, EC 1.3.1.21). Catalysed by 7-dehydrocholesterol reductase: DHCR7 (101947621). Alternatively: Cholesterol + NADP+ <=> 7-Dehydrocholesterol + NADPH + H+ (R01456, EC 1.3.1.21). Catalysed by 7-dehydrocholesterol reductase: DHCR7.

## Reaction sequence 97
(1) Acetyl-CoA + Oxaloacetate <=> Citrate. Reaction R00351 (CS), as in step 1 of reaction sequence 17.
(2) Citrate <=> Isocitrate. Reaction R01325 (ACO2, ACO1), as in step 2 of reaction sequence 17. Then: Reaction R01900 (ACO2, ACO1), as in step 2 of reaction sequence 17. Alternatively: Reaction R01324 (ACO2, ACO1), as in step 2 of reaction sequence 17.
(3) Isocitrate <=> 2-Oxoglutarate. Reaction R01899 (IDH2, IDH1), as in step 3 of reaction sequence 17. Then: Reaction R00268 (IDH2, IDH1), as in step 3 of reaction sequence 17. Alternatively: Reaction R00267 (IDH2, IDH1), as in step 3 of reaction sequence 17. Alternatively: Reaction R00709 (IDH3B, IDH3G, IDH3A, 135973965), as in step 3 of reaction sequence 17.
(4) 2-Oxoglutarate + Enzyme N6-(lipoyl)lysine => [Dihydrolipoyllysine-residue succinyltransferase] S-succinyldihydrolipoyllysine. 2-Oxoglutarate + Thiamin diphosphate <=> 3-Carboxy-1-hydroxypropyl-ThPP + CO2 (R00621, EC 1.2.4.2). Catalysed by 2-oxoglutarate dehydrogenase E1 component: OGDH (101934401), OGDHL (101945287). Then: 3-Carboxy-1-hydroxypropyl-ThPP + Enzyme N6-(lipoyl)lysine <=> [Dihydrolipoyllysine-residue succinyltransferase] S-succinyldihydrolipoyllysine + Thiamin diphosphate (R03316, EC 1.2.4.2). Catalysed by 2-oxoglutarate dehydrogenase E1 component: OGDH, OGDHL. Alternatively: 2-Oxoglutarate + Enzyme N6-(lipoyl)lysine <=> [Dihydrolipoyllysine-residue succinyltransferase] S-succinyldihydrolipoyllysine + CO2 (R01700, EC 1.2.4.2). Catalysed by 2-oxoglutarate dehydrogenase E1 component: OGDH, OGDHL.
(5) [Dihydrolipoyllysine-residue succinyltransferase] S-succinyldihydrolipoyllysine => Succinyl-CoA + Enzyme N6-(dihydrolipoyl)lysine. Succinyl-CoA + Enzyme N6-(dihydrolipoyl)lysine <=> CoA + [Dihydrolipoyllysine-residue succinyltransferase] S-succinyldihydrolipoyllysine (R02570, EC 2.3.1.61). Catalysed by 2-oxoglutarate dehydrogenase E2 component (dihydrolipoamide succinyltransferase): DLST.
(6) Enzyme N6-(dihydrolipoyl)lysine <=> Enzyme N6-(lipoyl)lysine. Reaction R07618 (DLD), as in step 7 of reaction sequence 9.
(7) Succinyl-CoA <=> Succinate. GTP + Succinate + CoA <=> GDP + Orthophosphate + Succinyl-CoA (R00432, EC 6.2.1.4). Catalysed by succinyl-CoA synthetase alpha subunit: SUCLG1 (101948678); succinyl-CoA synthetase beta subunit: SUCLA2 (101932026), SUCLG2 (101949497). Alternatively: ITP + Succinate + CoA <=> IDP + Orthophosphate + Succinyl-CoA (R00727, EC 6.2.1.4). Catalysed by succinyl-CoA synthetase alpha subunit: SUCLG1; succinyl-CoA synthetase beta subunit: SUCLA2, SUCLG2.
(8) Succinate <=> Fumarate. Quinone + Succinate <=> Hydroquinone + Fumarate (R02164, EC 1.3.5.1). Catalysed by succinate dehydrogenase (ubiquinone) flavoprotein subunit: SDHA (101930831); succinate dehydrogenase (ubiquinone) iron-sulfur subunit: SDHB (101939393); succinate dehydrogenase (ubiquinone) cytochrome b560 subunit: SDHC (101933232).
(9) Fumarate <=> (S)-Malate. (S)-Malate <=> Fumarate + H2O (R01082, EC 4.2.1.2). Catalysed by fumarate hydratase, class II: FH (101954011).
(10) (S)-Malate <=> Oxaloacetate. (S)-Malate + NAD+ <=> Oxaloacetate + NADH + H+ (R00342, EC 1.1.1.37). Catalysed by malate dehydrogenase: MDH1 (101947638); malate dehydrogenase: MDH2 (101934562).

## Reaction sequence 98 (genes listed for only part of it)
(1) D-Ribulose 1,5-bisphosphate <=> 2-Phosphoglycolate + 3-Phospho-D-glycerate. Reaction R03140. No gene is listed for this step.
(2) 2-Phosphoglycolate <=> Glycolate. 2-Phosphoglycolate + H2O <=> Glycolate + Orthophosphate (R01334, EC 3.1.3.18). Catalysed by phosphoglycolate phosphatase: PGP (101944442).
(3) Glycolate + Oxygen <=> Glyoxylate + Hydrogen peroxide (R00475, EC 1.1.3.15). Catalysed by (S)-2-hydroxy-acid oxidase: HAO1 (101933199), HAO2 (101946672).
(4) Hydrogen peroxide => Oxygen. 2 Hydrogen peroxide <=> Oxygen + 2 H2O (R00009, EC 1.11.1.6). Catalysed by catalase: CAT (101937020).
(5) From the product of step 3: Glyoxylate + L-Glutamate <=> 2-Oxoglutarate + Glycine. Glycine + 2-Oxoglutarate <=> Glyoxylate + L-Glutamate (R00372, EC 2.6.1.44). Catalysed by alanine-glyoxylate transaminase / (R)-3-amino-2-methylpropionate-pyruvate transaminase: AGXT2 (101937486); alanine-glyoxylate transaminase / serine-glyoxylate transaminase / serine-pyruvate transaminase: AGXT (101942906).
  Alternative to step 5: Glyoxylate <=> Glycine. L-Alanine + Glyoxylate <=> Pyruvate + Glycine (R00369, EC 2.6.1.44). Catalysed by alanine-glyoxylate transaminase / (R)-3-amino-2-methylpropionate-pyruvate transaminase: AGXT2; alanine-glyoxylate transaminase / serine-glyoxylate transaminase / serine-pyruvate transaminase: AGXT.
(6) Glycine <=> L-Serine. Reaction R00945 (SHMT2, SHMT1), as in step 1 of reaction sequence 41.
(7) L-Serine + Glyoxylate <=> Hydroxypyruvate + Glycine (R00588, EC 2.6.1.45). Catalysed by alanine-glyoxylate transaminase / serine-glyoxylate transaminase / serine-pyruvate transaminase: AGXT.
(8) Hydroxypyruvate <=> D-Glycerate. D-Glycerate + NAD+ <=> Hydroxypyruvate + NADH + H+ (R01388, EC 1.1.1.81). Catalysed by glyoxylate/hydroxypyruvate reductase: GRHPR (101939051), 101940973. Alternatively: D-Glycerate + NADP+ <=> Hydroxypyruvate + NADPH + H+ (R01392, EC 1.1.1.79, 1.1.1.81). Catalysed by glyoxylate/hydroxypyruvate reductase: GRHPR, 101940973.
(9) D-Glycerate <=> 3-Phospho-D-glycerate. Reaction R01514. No gene is listed for this step.
(10) From the product of step 7: Glycine <=> Ammonia. Reaction R01221 (GLDC, DLD, AMT, GCSH), as in step 4 of reaction sequence 59.

## Reaction sequence 99 (genes listed for only part of it)
(1) GTP <=> Formamidopyrimidine nucleoside triphosphate. Reaction R00428 (GCH1, 101953045), as in step 1 of reaction sequence 35.
(2) Formamidopyrimidine nucleoside triphosphate <=> 2,5-Diaminopyrimidine nucleoside triphosphate. Reaction R05046 (GCH1, 101953045), as in step 2 of reaction sequence 35.
(3) 2,5-Diaminopyrimidine nucleoside triphosphate <=> 2,5-Diamino-6-(5'-triphosphoryl-3',4'-trihydroxy-2'-oxopentyl)-amino-4-oxopyrimidine. Reaction R05048 (GCH1, 101953045), as in step 3 of reaction sequence 35.
(4) 2,5-Diamino-6-(5'-triphosphoryl-3',4'-trihydroxy-2'-oxopentyl)-amino-4-oxopyrimidine <=> 7,8-Dihydroneopterin 3'-triphosphate. Reaction R04639 (GCH1, 101953045), as in step 4 of reaction sequence 35.
(5) 7,8-Dihydroneopterin 3'-triphosphate <=> Dihydroneopterin phosphate. Reaction R04638. No gene is listed for this step.
(6) Dihydroneopterin phosphate <=> 7,8-Dihydroneopterin. Reaction R04621. No gene is listed for this step.
  Alternative to steps 5-6: 7,8-Dihydroneopterin 3'-triphosphate <=> 7,8-Dihydroneopterin. 7,8-Dihydroneopterin 3'-triphosphate + 3 H2O <=> 7,8-Dihydroneopterin + 3 Orthophosphate (R04620, EC 3.1.3.1). Catalysed by alkaline phosphatase: ALPL (101933822), 101937731, 101938013.
(7) 7,8-Dihydroneopterin <=> 6-(Hydroxymethyl)-7,8-dihydropterin. Reaction R03504. No gene is listed for this step.
(8) 6-(Hydroxymethyl)-7,8-dihydropterin <=> 6-Hydroxymethyl-7,8-dihydropterin diphosphate. Reaction R03503. No gene is listed for this step.
(9) From the product of step 7: 6-(Hydroxymethyl)-7,8-dihydropterin <=> Dihydropteroate. Reaction R03066. No gene is listed for this step.
(10) From the product of step 8: 6-Hydroxymethyl-7,8-dihydropterin diphosphate <=> Dihydropteroate. Reaction R03067. No gene is listed for this step.
(11) Dihydropteroate <=> Dihydrofolate. ATP + Dihydropteroate + L-Glutamate <=> ADP + Orthophosphate + Dihydrofolate (R02237, EC 6.3.2.17). Catalysed by folylpolyglutamate synthase: FPGS (101938463).
(12) Dihydrofolate <=> Tetrahydrofolate. Tetrahydrofolate + NAD+ <=> Dihydrofolate + NADH + H+ (R00936, EC 1.5.1.3). Catalysed by dihydrofolate reductase: DHFR (101934757). Alternatively: Tetrahydrofolate + NADP+ <=> Dihydrofolate + NADPH + H+ (R00939, EC 1.5.1.3). Catalysed by dihydrofolate reductase: DHFR.

## Reaction sequence 100
(1) L-Glutamine <=> Carbamoyl phosphate. 2 ATP + L-Glutamine + HCO3- + H2O <=> 2 ADP + Orthophosphate + L-Glutamate + Carbamoyl phosphate (R00575, EC 6.3.5.5). Catalysed by carbamoyl-phosphate synthase / aspartate carbamoyltransferase / dihydroorotase: CAD (101931696).
(2) Carbamoyl phosphate <=> N-Carbamoyl-L-aspartate. Carbamoyl phosphate + L-Aspartate <=> Orthophosphate + N-Carbamoyl-L-aspartate (R01397, EC 2.1.3.2). Catalysed by carbamoyl-phosphate synthase / aspartate carbamoyltransferase / dihydroorotase: CAD.
(3) N-Carbamoyl-L-aspartate <=> (S)-Dihydroorotate. (S)-Dihydroorotate + H2O <=> N-Carbamoyl-L-aspartate (R01993, EC 3.5.2.3). Catalysed by carbamoyl-phosphate synthase / aspartate carbamoyltransferase / dihydroorotase: CAD.
(4) (S)-Dihydroorotate <=> Orotate. (S)-Dihydroorotate + Quinone <=> Orotate + Hydroquinone (R01868, EC 1.3.5.2). Catalysed by dihydroorotate dehydrogenase: DHODH (101945701).
(5) Orotate + 5-Phospho-alpha-D-ribose 1-diphosphate <=> Orotidine 5'-phosphate. Orotidine 5'-phosphate + Diphosphate <=> Orotate + 5-Phospho-alpha-D-ribose 1-diphosphate (R01870, EC 2.4.2.10). Catalysed by uridine monophosphate synthetase: UMPS (101952256).
(6) Orotidine 5'-phosphate <=> UMP. Orotidine 5'-phosphate <=> UMP + CO2 (R00965, EC 4.1.1.23). Catalysed by uridine monophosphate synthetase: UMPS.

## Reaction sequence 101 (genes listed for only part of it)
(1) Propanoyl-CoA <=> Propenoyl-CoA. Electron-transferring flavoprotein + Propanoyl-CoA <=> Reduced electron-transferring flavoprotein + Propenoyl-CoA (R04432, EC 1.3.8.1). Catalysed by butyryl-CoA dehydrogenase: ACADS. Alternatively: Propanoyl-CoA + Oxygen <=> Propenoyl-CoA + Hydrogen peroxide (R12356, EC 1.3.3.6). Catalysed by acyl-CoA oxidase: ACOX3, ACOX1.
(2) Propenoyl-CoA <=> 3-Hydroxypropionyl-CoA. 3-Hydroxypropionyl-CoA <=> Propenoyl-CoA + H2O (R03045, EC 4.2.1.17). Catalysed by enoyl-CoA hydratase: ECHS1; enoyl-CoA hydratase / 3-hydroxyacyl-CoA dehydrogenase / 3,2-trans-enoyl-CoA isomerase: EHHADH; enoyl-CoA hydratase / long-chain 3-hydroxyacyl-CoA dehydrogenase: HADHA.
(3) 3-Hydroxypropionyl-CoA <=> 3-Hydroxypropanoate. 3-Hydroxypropanoate + CoA <=> 3-Hydroxypropionyl-CoA + H2O (R03158, EC 3.1.2.4). Catalysed by 3-hydroxyisobutyryl-CoA hydrolase: HIBCH (101943533).
(4) 3-Hydroxypropanoate <=> 3-Oxopropanoate. Reaction R01608. No gene is listed for this step.
(5) 3-Oxopropanoate <=> Acetyl-CoA. 3-Oxopropanoate + CoA + NAD+ <=> Acetyl-CoA + CO2 + NADH + H+ (R00705, EC 1.2.1.18, 1.2.1.27). Catalysed by malonate-semialdehyde dehydrogenase (acetylating) / methylmalonate-semialdehyde dehydrogenase: ALDH6A1 (101950898). Alternatively: 3-Oxopropanoate + CoA + NADP+ <=> Acetyl-CoA + CO2 + NADPH + H+ (R00706, EC 1.2.1.18). Catalysed by malonate-semialdehyde dehydrogenase (acetylating) / methylmalonate-semialdehyde dehydrogenase: ALDH6A1.

## Reaction sequence 102 (genes listed for only part of it)
(1) L-Glutamyl-tRNA(Glu) <=> (S)-4-Amino-5-oxopentanoate. Reaction R04109. No gene is listed for this step.
(2) (S)-4-Amino-5-oxopentanoate <=> 5-Aminolevulinate. Reaction R02272. No gene is listed for this step.
(3) 5-Aminolevulinate <=> Porphobilinogen. Reaction R00036 (ALAD), as in step 2 of reaction sequence 21.
(4) Porphobilinogen <=> Hydroxymethylbilane. Reaction R00084 (VPS11), as in step 3 of reaction sequence 21.
(5) Hydroxymethylbilane <=> Uroporphyrinogen III. Reaction R03165 (UROS), as in step 4 of reaction sequence 21.
(6) Uroporphyrinogen III <=> Coproporphyrinogen III. Reaction R03197 (UROD), as in step 5 of reaction sequence 21.
(7) Coproporphyrinogen III <=> Coproporphyrin III. Coproporphyrinogen III + 3 Oxygen <=> Coproporphyrin III + 3 Hydrogen peroxide (R04178, EC 1.3.3.15). Catalysed by protoporphyrinogen/coproporphyrinogen III oxidase: PPOX.
(8) Coproporphyrin III <=> Fe-coproporphyrin III. Fe-coproporphyrin III + 2 H+ <=> Coproporphyrin III + Fe2+ (R11329, EC 4.99.1.9). Catalysed by protoporphyrin/coproporphyrin ferrochelatase: FECH.
(9) Fe-coproporphyrin III <=> Heme. Reaction R11522. No gene is listed for this step.

## Reaction sequence 103 (genes listed for only part of it)
(1) L-Aspartate <=> Iminoaspartate. L-Aspartate + NAD+ <=> Iminoaspartate + NADH + H+ (R07410, EC 1.4.1.21). Catalysed by aspartate dehydrogenase: ASPDH (101932416). Alternatively: L-Aspartate + NADP+ <=> Iminoaspartate + NADPH + H+ (R07407, EC 1.4.1.21). Catalysed by aspartate dehydrogenase: ASPDH.
(2) Iminoaspartate <=> Quinolinate. Reaction R04292. No gene is listed for this step.
(3) Quinolinate <=> Nicotinate D-ribonucleotide. Reaction R03348 (QPRT), as in step 7 of reaction sequence 23.
(4) Nicotinate D-ribonucleotide <=> Deamino-NAD+. Reaction R03005 (NMNAT1, NMNAT2, NMNAT3), as in step 8 of reaction sequence 23.
(5) Deamino-NAD+ <=> NAD+. Reaction R00257 (NADSYN1), as in step 9 of reaction sequence 23.

## Reaction sequence 104 (genes listed for only part of it)
(1) Betaine <=> N,N-Dimethylglycine. Reaction R13016. No gene is listed for this step.
(2) N,N-Dimethylglycine <=> Sarcosine. Reaction R01565 (DMGDH), as in step 2 of reaction sequence 84.
(3) Sarcosine <=> Glycine. Sarcosine + H2O + Oxygen <=> Glycine + Formaldehyde + Hydrogen peroxide (R00610, EC 1.5.3.1). Catalysed by sarcosine oxidase / L-pipecolate oxidase: PIPOX (101941340).
(4) Glycine <=> L-Serine. Reaction R00945 (SHMT2, SHMT1), as in step 1 of reaction sequence 41.
(5) L-Serine <=> Pyruvate. L-Serine <=> Pyruvate + Ammonia (R00220, EC 4.3.1.17, 4.3.1.19). Catalysed by threonine dehydratase: 101939460; L-serine/L-threonine ammonia-lyase: 101933173, SDSL (101942570).

## Reaction sequence 105 (genes listed for only part of it)
(1) Octanoyl-[acp] <=> [Lipoyl-carrier protein E2]-N6-octanoyl-L-lysine. Octanoyl-[acp] + Lipoyl-carrier protein E2 <=> [Lipoyl-carrier protein E2]-N6-octanoyl-L-lysine + Acyl-carrier protein (R12427, EC 2.3.1.181). Catalysed by lipoyltransferase 1: LIPT1 (101931053).
(2) [Lipoyl-carrier protein E2]-N6-octanoyl-L-lysine <=> Enzyme N6-(dihydrolipoyl)lysine. [Lipoyl-carrier protein E2]-N6-octanoyl-L-lysine + [Fe-S] cluster scaffold protein carrying a [4Fe-4S]2+ cluster + 2 S-Adenosyl-L-methionine + 2 Reduced [2Fe-2S] ferredoxin + 8 H+ <=> Enzyme N6-(dihydrolipoyl)lysine + [Fe-S] cluster scaffold protein + 2 Hydrogen sulfide + 4 Fe2+ + 2 L-Methionine + 2 5'-Deoxyadenosine + 2 Oxidized [2Fe-2S] ferredoxin (R12423, EC 2.8.1.8). Catalysed by lipoyl synthase: LIAS (101941437).
(3) From the substrate of step 1: Octanoyl-[acp] <=> [Glycine cleavage system H]-N6-octanoyl-L-lysine. Reaction R12428. No gene is listed for this step.
(4) [Glycine cleavage system H]-N6-octanoyl-L-lysine <=> Dihydrolipoylprotein. [Glycine cleavage system H]-N6-octanoyl-L-lysine + [Fe-S] cluster scaffold protein carrying a [4Fe-4S]2+ cluster + 2 S-Adenosyl-L-methionine + 2 Reduced [2Fe-2S] ferredoxin + 8 H+ <=> Dihydrolipoylprotein + [Fe-S] cluster scaffold protein + 2 Hydrogen sulfide + 4 Fe2+ + 2 L-Methionine + 2 5'-Deoxyadenosine + 2 Oxidized [2Fe-2S] ferredoxin (R12424, EC 2.8.1.8). Catalysed by lipoyl synthase: LIAS.

## Reaction sequence 106 (genes listed for only part of it)
(1) Progesterone <=> 11-Deoxycorticosterone. Progesterone + [Reduced NADPH---hemoprotein reductase] + Oxygen <=> 11-Deoxycorticosterone + [Oxidized NADPH---hemoprotein reductase] + H2O (R02213, EC 1.14.14.16). Catalysed by steroid 21-monooxygenase: 101950331.
(2) 11-Deoxycorticosterone <=> Corticosterone. 11-Deoxycorticosterone + 2 Reduced ferredoxin + Oxygen + 2 H+ <=> Corticosterone + 2 Oxidized ferredoxin + H2O (R03851, EC 1.14.15.4). Catalysed by steroid 11beta-monooxygenase: 101950678.
(3) Corticosterone <=> 18-Hydroxycorticosterone. Reaction R03262. No gene is listed for this step.
(4) 18-Hydroxycorticosterone <=> Aldosterone. Reaction R03263. No gene is listed for this step.

## Reaction sequence 107 (genes listed for only part of it)
(1) Cholic acid <=> Choloyl-CoA. Reaction R02794. No gene is listed for this step.
(2) Choloyl-CoA <=> Taurocholate. Choloyl-CoA + Taurine <=> CoA + Taurocholate (R03720, EC 2.3.1.65). Catalysed by bile acid-CoA:amino acid N-acyltransferase: 101932563, BAAT.
(3) From the product of step 1: Choloyl-CoA <=> Glycocholate. Choloyl-CoA + Glycine <=> CoA + Glycocholate (R03718, EC 2.3.1.65). Catalysed by bile acid-CoA:amino acid N-acyltransferase: 101932563, BAAT.

## Reaction sequence 108 (genes listed for only part of it)
(1) Phosphatidate <=> CDP-diacylglycerol. CTP + Phosphatidate <=> Diphosphate + CDP-diacylglycerol (R01799, EC 2.7.7.41). Catalysed by phosphatidate cytidylyltransferase: CDS2 (101934849), CDS1 (101951593).
(2) CDP-diacylglycerol <=> Phosphatidylserine. Reaction R01800. No gene is listed for this step.
(3) Phosphatidylserine <=> Phosphatidylethanolamine. Phosphatidylserine <=> Phosphatidylethanolamine + CO2 (R02055, EC 4.1.1.65). Catalysed by phosphatidylserine decarboxylase: 101932241, PISD (101949282).

## Further reactions
  Obtusifoliol <=> 4alpha-Methyl-5alpha-ergosta-8,14,24(28)-trien-3beta-ol. Obtusifoliol + 3 [Reduced NADPH---hemoprotein reductase] + 3 Oxygen <=> 4alpha-Methyl-5alpha-ergosta-8,14,24(28)-trien-3beta-ol + Formate + 3 [Oxidized NADPH---hemoprotein reductase] + 4 H2O (R05731, EC 1.14.14.154). Catalysed by sterol 14alpha-demethylase: 101934931.
  4alpha-Methyl-5alpha-ergosta-8,14,24(28)-trien-3beta-ol <=> 4alpha-Methylfecosterol. 4alpha-Methyl-5alpha-ergosta-8,14,24(28)-trien-3beta-ol + NADPH + H+ <=> 4alpha-Methylfecosterol + NADP+ (R07483, EC 1.3.1.70). Catalysed by Delta14-sterol reductase: TM7SF2.
  4alpha-Methylfecosterol <=> 24-Methylenelophenol (R07484, EC 5.3.3.5). Catalysed by cholestenol Delta-isomerase: EBP.
  Delta7-Avenasterol <=> 5-Dehydroavenasterol. Delta7-Avenasterol + 2 Ferrocytochrome b5 + Oxygen + 2 H+ <=> 5-Dehydroavenasterol + 2 Ferricytochrome b5 + 2 H2O (R07486, EC 1.14.19.20). Catalysed by Delta7-sterol 5-desaturase: SC5D.

The pathway described above: Metabolic pathways - Chrysemys picta (western painted turtle)
KEGG pathway cpic01100
